One subsystem of iECW_1372 (pascalaldo/bigg_models_data), a genome-scale metabolic model of an organism or community that the file does not name: 173 reactions.
The model file names no subsystems; reactions are grouped by the subsystem or pathway that their identifiers have in BiGG, VMH, KEGG or MetaCyc, so a group may be only a fragment of its pathway.

Boundary reactions, cytosol, leaves the system: 5'-deoxyribose; S-Adenosyl-4-methylthio-2-oxobutanoate.
Boundary reactions, extracellular space, leaves the system: 1,5-Diaminopentane; 2-Dehydro-3-deoxy-D-gluconate; 4-Aminobutanoate; 4-Hydroxyphenylacetaldehyde; Acetate; Acetoacetate; Acetaldehyde; N-Acetyl-D-galactosamine; N-Acetyl-D-glucosamine; N-Acetyl-D-mannosamine; N-Acetylneuraminate; Adenine; Adenosine; Adenosylcobalamin; 2-Oxoglutarate; D-Alanyl-D-alanine; Allantoin; AMP; Arbutin; arsenite; Biotin; Butyrate (n-C4:0); butanesulfonate; Cobinamide; Cadmium; Cys-Gly; Choline; N,N'-diacetylchitobiose; Citrate; CMP; L-Carnitine; Cytosine; Cyanate; Cytidine; Deoxycytidine; Dodecanoate (n-C12:0); Deoxyguanosine; Deoxyinosine; Dimethyl sulfide; Dimethyl sulfoxide; Dopamine; dTMP; Deoxyuridine; Ethanolamine; ethanesulfonate; Ethanol; Formaldehyde; Ferrichrome; Formate; D-Fructose; D-Fructuronate; Fumarate; D-Glucose 6-phosphate; D-Galactose; Galactitol; D-Galacturonate; D-Glucosamine; gamma-butyrobetaine; D-Gluconate; D-Glucarate; D-Glucuronate; Glycine; Glycine betaine; Glycerol; Glycerol 3-phosphate; Glycolate; Guanosine; Oxidized glutathione; Reduced glutathione; GTP; Guanine; H2; Hydrogen peroxide; Hydrogen sulfide; Hexadecanoate (n-C16:0); Hg2+; Hypoxanthine; Indole; myo-Inositol; Inosine; Isethionic acid; Lactose; Maltose; Maltohexaose; Maltotriose; D-Mannose; D-Mannose 6-phosphate; Melibiose; Methanol; D-Mannitol; methanesulfonate; Nitrous oxide; Nicotinate; NMN; Nitric oxide; Nitrite; Nitrate; octadecanoate (n-C18:0); octadecenoate (n-C18:1); Ornithine; Orotate; Phenethylamine; Protoheme; Propionate (n-C3:0); Propanal; Phenylpropanoate; Phosphonate; Putrescine; Pyridoxamine; Pyridoxal; Pyridoxine; Pyruvate; L-Rhamnose; Shikimate; Sulfite; Spermidine; Succinate; Sucrose; sulfoacetate; Taurine; Thiamin; Thymine; Thymidine; trimethylamine; Trimethylamine N-oxide; Trehalose; Thiosulfate; tetradecanoate (n-C14:0); Tyramine; Uracil; Urea; Uridine; Xanthine; Xanthosine; 4-Hydroxyphenylacetate; 4-Aminobenzoate; cis-Aconitate; Tetrathionate; Oxaloacetate; 2-Deoxy-D-ribose; Diacetyl; cellobiose; (R,R)-2,3-Butanediol; Benzoate; 1,3-Propanediol; Phenylacetic acid; Salicin; D Galactosamine; Raffinose.
Boundary reactions, extracellular space, both ways: Calcium; Cob(I)alamin; Chloride; CO2; Co2+; Cu2+; Fe2+; Fe3+; H+; H2O; potassium; magnesium; Mn2+; Molybdate; Sodium; Ammonium; nickel; O2; Phosphate; Selenate; Sulfate; Zinc.

Subsystem: Exchange/demand reaction